One subsystem of Gut microbiome atlas model msp_0022, a genome-scale metabolic model of Bacteroides finegoldii (metagenomic species pangenome msp_0022): 3 reactions.
The model file names no subsystems; reactions are grouped by the subsystem or pathway that their identifiers have in BiGG, VMH, KEGG or MetaCyc, so a group may be only a fragment of its pathway.

- S-Adenosyl-L-methionine + Zymosterol -> S-Adenosyl-homocysteine + H+ + Fecosterol in the cytosol. S-Adenosyl-L-methionine:zymosterol C-methyltransferase (EC 2.1.1.41), no gene assigned.
- S-Adenosyl-L-methionine + 24-Methylene lophenol -> S-Adenosyl-homocysteine + H+ + 24-Ethylidene lophenol in the cytosol. S-adenosyl-L-methionine:24-methylenelophenol C-methyltransferase (EC 2.1.1.143), no gene assigned.
- S-Adenosyl-L-methionine + Cycloartenol -> S-Adenosyl-homocysteine + H+ + 24-Methylenecycloartanol in the cytosol. rxn07312 (EC 2.1.1.41), no gene assigned.

Subsystem: Steroid biosynthesis